AGORA2 Escherichia coli TW10828, a genome-scale metabolic model of Escherichia coli TW10828: subsystems with one or two reactions

Carbon fixation pathways in prokaryotes
1. 3-Hydroxypropionyl-CoA hydro-lyase
   3-hydroxypropanoyl-CoA(4-) <-> Water + acryloyl-CoA(4-)  (cytosol)
   Genes: TW10828_RS0110150 or TW10828_RS0108565

Benzoate degradation
1. 3-oxoadipyl-CoA thiolase, EC 2.3.1.174
   Coenzyme A + 3-Oxoadipyl-CoA -> Acetyl-CoA + Succinyl-CoA  (cytosol)

Aminobenzoate degradation
1. 4-Nitrophenyl phosphate phosphohydrolase, EC 3.1.3.1, 3.1.3.2, 3.1.3.41
   4-nitrophenyl phosphate(2-) + Water -> proton + hydrogenphosphate + 4-Hydroxynitrobenzene, p-Nitrophenol  (cytosol)
   Genes: TW10828_RS0101365
2. Acylamide aminohydrolase, EC 3.5.1.4
   Benzamide + Water -> benzoate + Ammonium  (cytosol)
   Genes: TW10828_RS0119825

Beta-alanine metabolism
1. Aminobutyraldehyde Dehydrogenase, EC 1.2.1.-, 1.2.1.19, 1.2.1.3
   4-Aminobutanal + Water + Nicotinamide adenine dinucleotide -> 4-Aminobutanoate + 2 proton + Nicotinamide adenine dinucleotide - reduced  (cytosol)
   Genes: TW10828_RS0100945
2. Aspartate 1-Decarboxylase, EC 4.1.1.11, 4.1.1.15
   L-aspartate + proton -> beta-alanine + Carbon dioxide  (cytosol)
   Genes: 913089.3.3079.peg

Transport, extracellular
1. Benzamide diffusion extracellular to periplasm
   Benzamide [extracellular space] <-> Benzamide [periplasm]

Biosynthesis of siderophore group nonribosomal peptides
1. isochorismatase, EC 3.3.2.1
   Water + Isochorismate -> 2,3-Dihydro-2,3-dihydroxybenzoate + Pyruvate  (cytosol)
   Genes: TW10828_RS0119610
2. 2,3-dihydro-2,3-dihydroxybenzoate dehydrogenase, EC 1.3.1.28
   2,3-Dihydro-2,3-dihydroxybenzoate + Nicotinamide adenine dinucleotide <-> 2,3-Dihydroxybenzoate + proton + Nicotinamide adenine dinucleotide - reduced  (cytosol)
   Genes: TW10828_RS0119605

Nucleotide sugar metabolism
1. Glucose-1-Phosphate Thymidylyltransferase, EC 2.7.7.24
   dTTP + D-Glucose 1-phosphate + proton -> dTDP-glucose(2-) + Diphosphate  (cytosol)
   Genes: TW10828_RS0108275 or TW10828_RS0101280 or TW10828_RS0111650
2. DTDPglucose 4, 6-Dehydratase, EC 4.2.1.46
   dTDP-glucose(2-) -> dTDP-4-dehydro-6-deoxy-alpha-D-glucose(2-) + Water  (cytosol)
   Genes: TW10828_RS0108270 or TW10828_RS0111645

Heparan sulfate degradation
1. B-galactosidase (Lactulose)
   Water + Lactulose -> D-Fructose + D-Galactose  (cytosol)
   Genes: 913089.3.1160_12.peg or 913089.3.235_12.peg

tRNA Charging
1. glutamyl-tRNA reductase, EC 1.2.1.70
   L-Glutamyl-tRNA(Glu) + proton + Nicotinamide adenine dinucleotide phosphate - reduced -> L-Glutamate 1-semialdehyde + Nicotinamide adenine dinucleotide phosphate + tRNA (Glu)  (cytosol)
   Genes: TW10828_RS0107465
2. Glutamyl-tRNA synthetase, EC 6.1.1.17
   ATP + L-glutamate + tRNA (Glu) -> AMP + L-Glutamyl-tRNA(Glu) + Diphosphate  (cytosol)
   Genes: TW10828_RS0110380

Miscellaneous
1. Carboxylic Acid Dissociation, EC 4.2.1.1
   Carbon dioxide + Water <-> proton + Bicarbonate  (cytosol)
   Genes: TW10828_RS0115670 or TW10828_RS0124825

Squalene and cholesterol synthesis
1. Isopentenyl-Diphosphate D-Isomerase, EC 5.3.3.2
   Isopentenyl diphosphate <-> Dimethylallyl diphosphate  (cytosol)
   Genes: TW10828_RS0118150

Oxidative phosphorylation
1. Inorganic Diphosphatase, EC 3.6.1.1
   Water + Diphosphate -> proton + 2 hydrogenphosphate  (cytosol)
   Genes: TW10828_RS0103775

Lipoate metabolism
1. RE1944, EC 2.3.1.65
   ATP + Lipoate <-> lipoyl-AMP(1-) + Diphosphate  (cytosol)
   Genes: TW10828_RS1000000133030 or TW10828_RS1000000133025

Selenoamino acid metabolism
1. Selenophosphate Synthase, EC 2.7.9.3
   ATP + Water + Selenide -> AMP + hydrogenphosphate + Selenophosphate  (cytosol)
   Genes: TW10828_RS0114320

Naphthalene degradation
1. Acetyl-CoA:acetoacetyl-CoA transferase, alpha subunit (EC 2.8.3.8), EC 2.8.3.-
   Naphthyl-2-methyl-succinic acid + Succinyl-CoA <-> Naphthyl-2-methyl-succinyl-CoA + Succinate  (cytosol)
   Genes: TW10828_RS0114685 and TW10828_RS0114685